2126740.109 (emmamglass/ProbioticsAndWomensHealth): Monoterpenoid biosynthesis
Organism: Clostridium fessum
4 reactions and 1 gene.
The model file names no subsystems; reactions are grouped by the subsystem or pathway that their identifiers have in BiGG, VMH, KEGG or MetaCyc, so a group may be only a fragment of its pathway.

1. (-)-Limonene,NADPH:oxygen oxidoreductase (6-hydroxylating) (rxn01786_c), EC 1.14.13.48
   Limonene + NADPH + O2 + H+ -> (-)-trans-Carveol + H2O + NADP  (cytosol)
   Genes: ag:AAC25032

2. Carveol Dehydrogenase (rxn19263_c), EC 1.1.1.243
   NADP + (-)-trans-Carveol <-> Carvol + NADPH + H+  (cytosol)
   Genes: ag:AAC25032

3. (-)-Limonene,NADPH:oxygen oxidoreductase (7-hydroxylating) (rxn01788_c), EC 1.14.13.49
   NADPH + O2 + H+ + Limonene -> Perillyl alcohol + H2O + NADP  (cytosol)
   Genes: ag:AAC25032

4. Geranyl-Diphosphate Diphosphate-Lyase [Cyclizing, (-)-Endo-Fenchol-Forming] (rxn01467_c), EC 4.2.3.10
   H2O + Geranyldiphosphate <-> Fenchyl alcohol + PPi + H+  (cytosol)